Cardiolipin Biosynthesis CL(18:2(9Z,12Z)/18:0/20:3(11Z,14Z,17Z)/20:3(11Z,14Z,17Z)) (SMP0295072, PW300714)

Organism: Mus musculus
Category: Metabolite Pathway / Metabolic
Propagated by homology from PW219006

Description
Cardiolipin (CL) is an important component of the inner mitochondrial membrane where it constitutes about 20% of the total lipid composition. It is essential for the optimal function of numerous enzymes that are involved in mitochondrial energy metabolism (Wikipedia). Cardiolipin biosynthesis occurs mainly in the mitochondria, but there also exists an alternative synthesis route for CDP-diacylglycerol that takes place in the endoplasmic reticulum. This second route may supplement this pathway. All membrane-localized enzymes are coloured dark green in the image. First, dihydroxyacetone phosphate (or glycerone phosphate) from glycolysis is used by the cytosolic enzyme glycerol-3-phosphate dehydrogenase [NAD(+)] to synthesize sn-glycerol 3-phosphate. Second, the mitochondrial outer membrane enzyme glycerol-3-phosphate acyltransferase esterifies an acyl-group to the sn-1 position of sn-glycerol 3-phosphate to form 1-acyl-sn-glycerol 3-phosphate (lysophosphatidic acid or LPA). Third, the enzyme 1-acyl-sn-glycerol-3-phosphate acyltransferase converts LPA into phosphatidic acid (PA or 1,2-diacyl-sn-glycerol 3-phosphate) by esterifying an acyl-group to the sn-2 position of the glycerol backbone. PA is then transferred to the inner mitochondrial membrane to continue cardiolipin synthesis. Fourth, magnesium-dependent phosphatidate cytidylyltransferase catalyzes the conversion of PA into CDP-diacylglycerol. Fifth, CDP-diacylglycerol--glycerol-3-phosphate 3-phosphatidyltransferase synthesizes phosphatidylglycerophosphate (PGP). Sixth, phosphatidylglycerophosphatase and protein-tyrosine phosphatase dephosphorylates PGP to form phosphatidylglycerol (PG). Last, cardiolipin synthase catalyzes the synthesis of cardiolipin by transferring a phosphatidyl group from a second CDP-diacylglycerol to PG. It requires a divalent metal cation cofactor.

Reactions among these elements
1. Dihydroxyacetone phosphate + NADH => Glycerol 3-phosphate + NAD; catalysed by Glycerol-3-phosphate dehydrogenase [NAD(+)], cytoplasmic (Gpd1)
2. Linoleoyl-CoA + Glycerol 3-phosphate => Coenzyme A + LysoPA(18:2(9Z,12Z)/0:0); catalysed by Glycerol-3-phosphate acyltransferase (Gpam), glycerol-3-phosphate acyltransferase
3. LysoPA(18:2(9Z,12Z)/0:0) + Stearoyl-CoA => PA(18:2(9Z,12Z)/18:0) + Coenzyme A; catalysed by 1-Acyl-sn-glycerol-3-phosphate acyltransferase epsilon (Agpat5)
4. Cytidine triphosphate + PA(18:2(9Z,12Z)/18:0) => Pyrophosphate + CDP-DG(18:2(9Z,12Z)/18:0); catalysed by Phosphatidate cytidylyltransferase 2 (Cds2)
5. CDP-DG(18:2(9Z,12Z)/18:0) + Glycerol 3-phosphate => PGP(18:2(9Z,12Z)/18:0) + Cytidine monophosphate; catalysed by CDP-diacylglycerol--glycerol-3-phosphate 3-phosphatidyltransferase, mitochondrial (Pgs1)

Proteins
Glycerol-3-phosphate dehydrogenase [NAD(+)], cytoplasmic (Gpd1, P13707); Glycerol-3-phosphate dehydrogenase [NAD(+)], cytoplasmic (Gpd1, Q5DTS5); 1-Acyl-sn-glycerol-3-phosphate acyltransferase epsilon (Agpat5, Q9D1E8); 1-acyl-sn-glycerol-3-phosphate acyltransferase epsilon (Agpat5, Q8CGN6); Phosphatidate cytidylyltransferase 2 (Cds2, Q99L43); Phosphatidate cytidylyltransferase 2 (Cds2, Q6NSU1); CDP-diacylglycerol--glycerol-3-phosphate 3-phosphatidyltransferase, mitochondrial (Pgs1, Q8BHF7); CDP-diacylglycerol--glycerol-3-phosphate 3-phosphatidyltransferase, mitochondrial (Pgs1, Q8R4R7); Phosphatidylglycerophosphatase and protein-tyrosine phosphatase 1 (Ptpmt1, Q66GT5); Phosphatidylglycerophosphatase and protein-tyrosine phosphatase 1 (Ptpmt1, Q9D622); Glycerol-3-phosphate acyltransferase; Cardiolipin synthase

Genes in the diagram
Gpam, Crls1

Metabolites
CDP-DG(18:2(9Z,12Z)/18:0); Coenzyme A; Cytidine monophosphate; Cytidine triphosphate; Dihydroxyacetone phosphate; Glycerol 3-phosphate; Hydrogen Ion; Linoleoyl-CoA; LysoPA(18:2(9Z,12Z)/0:0); NAD; NADH; PA(18:2(9Z,12Z)/18:0); PG(16:0/16:0); PGP(18:2(9Z,12Z)/18:0); Phosphate; Pyrophosphate; Stearoyl-CoA; Water

References
PMID 3027100, PMID 3755721, PMID 3015943, PMID 1721057, PMID 16682971, PMID 16141072